EMBL GEMs Dielma fastidiosa JC13: Pentose phosphate pathway
Organism: Dielma fastidiosa JC13
12 reactions and 18 genes.
The model file names no subsystems; reactions are grouped by the subsystem or pathway that their identifiers have in BiGG, VMH, KEGG or MetaCyc, so a group may be only a fragment of its pathway.

1. 2-dehydro-3-deoxy-phosphogluconate aldolase (EDA), EC 4.1.2.55
   2-Dehydro-3-deoxy-D-gluconate 6-phosphate -> Glyceraldehyde 3-phosphate + Pyruvate  (cytosol)
   Genes: WP_022937321.1 or DWZ33_RS08750 or DWZ33_RS11980

2. Transaldolase (TALA), EC 2.2.1.2
   Glyceraldehyde 3-phosphate + Sedoheptulose 7-phosphate <-> D-Erythrose 4-phosphate + D-Fructose 6-phosphate  (cytosol)
   Genes: WP_022937071.1

3. Sedoheptulose 1,7-bisphosphate D-glyceraldehyde-3-phosphate-lyase (FBA3), EC 4.1.2.13
   Sedoheptulose 1,7-bisphosphate <-> Dihydroxyacetone phosphate + D-Erythrose 4-phosphate  (cytosol)
   Genes: WP_022936409.1 or WP_022936556.1 or WP_022937073.1

4. Transketolase (TKT2), EC 2.2.1.1
   D-Erythrose 4-phosphate + D-Xylulose 5-phosphate <-> D-Fructose 6-phosphate + Glyceraldehyde 3-phosphate  (cytosol)
   Genes: WP_022936298.1 and DWZ33_RS12615

5. Transketolase (TKT1), EC 2.2.1.1
   Alpha-D-Ribose 5-phosphate + D-Xylulose 5-phosphate <-> Glyceraldehyde 3-phosphate + Sedoheptulose 7-phosphate  (cytosol)
   Genes: WP_022936298.1 and DWZ33_RS12615

6. Phosphofructokinase (s7p) (PFK_3), EC 2.7.1.11
   ATP + Sedoheptulose 7-phosphate -> ADP + H+ + Sedoheptulose 1,7-bisphosphate  (cytosol)
   Genes: pfkA

7. Glucose 6-phosphate dehydrogenase (G6PDH2r), EC 1.1.1.49
   D-Glucose 6-phosphate + NADP+ <-> 6-phospho-D-glucono-1,5-lactone + H+ + NADPH  (cytosol)
   Genes: WP_022936407.1

8. 6-phosphogluconolactonase (PGL), EC 3.1.1.31
   6-phospho-D-glucono-1,5-lactone + H2O -> 6-Phospho-D-gluconate + H+  (cytosol)
   Genes: WP_022936626.1

9. Phosphogluconate dehydrogenase (GND), EC 1.1.1.44
   6-Phospho-D-gluconate + NADP+ -> CO2 + NADPH + D-Ribulose 5-phosphate  (cytosol)
   Genes: WP_022938713.1

10. Ribulose 5-phosphate 3-epimerase (RPE), EC 5.1.3.1
   D-Ribulose 5-phosphate <-> D-Xylulose 5-phosphate  (cytosol)
   Genes: WP_022936762.1 or DWZ33_RS07580 or DWZ33_RS07600

11. Ribose-5-phosphate isomerase (RPI), EC 5.3.1.6
   Alpha-D-Ribose 5-phosphate <-> D-Ribulose 5-phosphate  (cytosol)
   Genes: WP_022936728.1

12. Glucose 6 phosphate isomerase (G6PI), EC 5.3.1.9
   D-Glucose 6-phosphate <-> Beta D glucose 6 phosphate  (cytosol)
   Genes: WP_022939542.1